Leifsonia_xyli_subsp._xyli_str._CTCB07_SEED_model (yw595/SEED): D-Galacturonate Utilization
Organism: Leifsonia xyli subsp. xyli str. CTCB07
3 reactions and 2 genes.

1. D-Galacturonate ketol-isomerase (rxn01457), EC 5.3.1.12
   D-Galacturonate <-> D-Tagaturonate  (cytosol)
   Genes: peg.936

2. D-Glucuronate ketol-isomerase (rxn01080), EC 5.3.1.12
   Glucuronate <-> D-Fructuronate  (cytosol)
   Genes: peg.936

3. ATP:2-dehydro-3-deoxy-D-gluconate 6-phosphotransferase (rxn01123), EC 2.7.1.178, 2.7.1.45
   ATP + 2-keto-3-deoxygluconate <-> ADP + 2-Keto-3-deoxy-6-phosphogluconate  (cytosol)
   Genes: peg.1181

Genes: peg.936, peg.1181